# Cardiolipin Biosynthesis CL(i-13:0/i-13:0/a-17:0/a-21:0) (SMP0057264, PW058185)

Organism: Homo sapiens
Category: Disease

## Description
Cardiolipin (CL) is an important component of the inner mitochondrial membrane where it constitutes about 20% of the total lipid composition. It is essential for the optimal function of numerous enzymes that are involved in mitochondrial energy metabolism. (Wikipedia) Cardiolipin biosynthesis occurs mainly in the mitochondria, but there also exists an alternative synthesis route for CDP-diacylglycerol that takes place in the endoplasmic reticulum. This second route may supplement this pathway. All membrane-localized enzymes are coloured dark green in the image. First, dihydroxyacetone phosphate (or glycerone phosphate) from glycolysis is used by the cytosolic enzyme glycerol-3-phosphate dehydrogenase [NAD(+)] to synthesize sn-glycerol 3-phosphate. Second, the mitochondrial outer membrane enzyme glycerol-3-phosphate acyltransferase esterifies an acyl-group to the sn-1 position of sn-glycerol 3-phosphate to form 1-acyl-sn-glycerol 3-phosphate (lysophosphatidic acid or LPA). Third, the enzyme 1-acyl-sn-glycerol-3-phosphate acyltransferase converts LPA into phosphatidic acid (PA or 1,2-diacyl-sn-glycerol 3-phosphate) by esterifying an acyl-group to the sn-2 position of the glycerol backbone. PA is then transferred to the inner mitochondrial membrane to continue cardiolipin synthesis. Fourth, magnesium-dependent phosphatidate cytidylyltransferase catalyzes the conversion of PA into CDP-diacylglycerol. Fifth, CDP-diacylglycerol--glycerol-3-phosphate 3-phosphatidyltransferase synthesizes phosphatidylglycerophosphate (PGP). Sixth, phosphatidylglycerophosphatase and protein-tyrosine phosphatase dephosphorylates PGP to form phosphatidylglycerol (PG). Last, cardiolipin synthase catalyzes the synthesis of cardiolipin by transferring a phosphatidyl group from a second CDP-diacylglycerol to PG. It requires a divalent metal cation cofactor. Newly synthesized cardiolipins undergo remodeling, a process carried out by the enzyme tafazzin. A mutated tafazzin gene disrupts this post-synthetic remodeling and causes Barth syndrome (BTHS), an X-linked human disease (PMID: 16973164). BTHS patients seem to lack acyl specificity and consequently, many potential cardiolipin species can exist (PMID: 16226238).

## Steps
1. NADH + Dihydroxyacetone phosphate + Hydrogen Ion => NAD + Glycerol 3-phosphate; enzyme: Glycerol-3-phosphate dehydrogenase [NAD(+)], cytoplasmic (GPD1)
2. Isotridecanoyl-CoA + Glycerol 3-phosphate => Coenzyme A + LPA(i-13:0/0:0); enzyme: Glycerol-3-phosphate acyltransferase 1, mitochondrial (GPAM)
3. LPA(i-13:0/0:0) + Isotridecanoyl-CoA => Coenzyme A + PA(i-13:0/i-13:0); enzyme: 1-acyl-sn-glycerol-3-phosphate acyltransferase epsilon (AGPAT5)
4. Cytidine triphosphate + PA(i-13:0/i-13:0) => CDP-DG(i-13:0/i-13:0) + Pyrophosphate; enzyme: Phosphatidate cytidylyltransferase 2 (CDS2); EC 2.7.7.41
5. CDP-DG(i-13:0/i-13:0) + Glycerol 3-phosphate => Cytidine monophosphate + PGP(i-13:0/i-13:0); enzyme: CDP-diacylglycerol--glycerol-3-phosphate 3-phosphatidyltransferase, mitochondrial (PGS1); EC 2.7.8.5
6. Water + PGP(i-13:0/i-13:0) => Phosphate + PG(i-13:0/i-13:0); enzyme: Phosphatidylglycerophosphatase and protein-tyrosine phosphatase 1 (PTPMT1)
7. CDP-DG(a-17:0/a-21:0) + PG(i-13:0/i-13:0) => Cytidine monophosphate + CL(i-13:0/i-13:0/a-17:0/a-21:0); enzyme: Cardiolipin synthase (CRLS1)

## Linked pathways
Glycolysis via Dihydroxyacetone phosphate

## Proteins
Phosphatidate cytidylyltransferase 2 (CDS2, O95674); Cardiolipin synthase (CRLS1, Q9UJA2); CDP-diacylglycerol--glycerol-3-phosphate 3-phosphatidyltransferase, mitochondrial (PGS1, Q32NB8); Glycerol-3-phosphate acyltransferase 1, mitochondrial (GPAM, Q9HCL2); Glycerol-3-phosphate dehydrogenase [NAD(+)], cytoplasmic (GPD1, P21695); Phosphatidylglycerophosphatase and protein-tyrosine phosphatase 1 (PTPMT1, Q8WUK0); 1-acyl-sn-glycerol-3-phosphate acyltransferase epsilon (AGPAT5, Q9NUQ2)

## Metabolites
CDP-DG(a-17:0/a-21:0); CDP-DG(i-13:0/i-13:0); CL(i-13:0/i-13:0/a-17:0/a-21:0); Coenzyme A; Cytidine monophosphate; Cytidine triphosphate; Dihydroxyacetone phosphate; Glycerol 3-phosphate; Hydrogen Ion; Isotridecanoyl-CoA; LPA(i-13:0/0:0); NAD; NADH; PA(i-13:0/i-13:0); PG(i-13:0/i-13:0); PGP(i-13:0/i-13:0); Phosphate; Pyrophosphate; Water

## References
PMID 16678169, PMID 21173190, PMID 22409430, PMID 18238778, PMID 16460752, PMID 24549054, PMID 7772607, PMID 14702039, PMID 17974005